AGORA2 Acinetobacter pittii ANC 4052: Nucleotide interconversion
Organism: Acinetobacter pittii ANC 4052
63 reactions and 41 genes.

1. Adenylate Kinase, EC 2.7.4.3
   AMP + ATP <-> 2 ADP  (cytosol)
   Genes: 1217689.3.1849_17.peg

2. Adentylate Kinase (GTP), EC 2.7.4.10, 2.7.4.4
   AMP + GTP <-> ADP + GDP  (cytosol)
   Genes: 1217689.3.1849_17.peg

3. Adenylate Cyclase, EC 4.6.1.1
   ATP -> 3,5-cyclic AMP(1-) + Diphosphate  (cytosol)
   Genes: (g.31207.CDS.2087 or g.31207.CDS.3483) or (g.31207.CDS.2087 or g.31207.CDS.3483)

4. 3, 5-Cyclic-Nucleotide Phosphodiesterase, EC 3.1.4.17, 3.1.4.53
   3,5-cyclic AMP(1-) + Water -> AMP + proton  (cytosol)
   Genes: g.31207.CDS.1395

5. ADPribose Diphosphatase, EC 3.6.1.13
   ADPribose + Water -> AMP + 2 proton + alpha-D-Ribose 5-phosphate  (cytosol)
   Genes: g.31207.CDS.1390

6. Adenylyl-Selenate Kinase, EC 2.7.1.25
   Adenylylselenate + ATP -> 3-Phosphoadenylylselenate + ADP + proton  (cytosol)
   Genes: 1217689.3.peg.1829

7. Adenylosuccinate Synthase, EC 6.3.4.4
   L-aspartate + GTP + IMP -> N6-(1,2-Dicarboxyethyl)-AMP + GDP + 2 proton + hydrogenphosphate  (cytosol)
   Genes: 1217689.3.82.peg

8. Ap4A hydrolase, EC 3.6.1.41
   P(1),P(4)-bis(5-adenosyl) tetraphosphate(4-) + Water -> 2 ADP + 2 proton  (cytosol)
   Genes: g.31207.CDS.604

9. 3, 5-Bisphosphate Nucleotidase, EC 3.1.3.7, 3.1.3.97
   Water + adenosine 3,5-bismonophosphate(4-) -> AMP + hydrogenphosphate  (cytosol)
   Genes: g.31207.CDS.2126

10. Cytidylate Kinase (CMP), EC 2.7.4.14, 2.7.4.25
   ATP + CMP <-> ADP + CDP  (cytosol)
   Genes: g.31207.CDS.2060

11. adenylate kinase (CTP)
   AMP + CTP <-> ADP + CDP  (cytosol)
   Genes: 1217689.3.1849_17.peg

12. Nucleoside-Diphosphate Kinase (ATP:CDP), EC 2.7.4.6
   ATP + CDP <-> ADP + CTP  (cytosol)
   Genes: g.31207.CDS.1271

13. dCTP deaminase, EC 3.5.4.13
   CTP + Water + proton -> Ammonium + UTP  (cytosol)
   Genes: g.31207.CDS.1032

14. CTP Synthase (NH3), EC 6.3.4.2
   ATP + Ammonium + UTP -> ADP + CTP + 2 proton + hydrogenphosphate  (cytosol)
   Genes: g.31207.CDS.2523 or g.31207.CDS.1734

15. Nucleoside-Diphosphate Kinase (ATP:UDP), EC 2.7.4.6
   ATP + UDP <-> ADP + UTP  (cytosol)
   Genes: 1217689.3.1375_16.peg

16. Uridine triphosphate:AMP phosphotransferase, EC 2.7.4.10
   AMP + UTP <-> ADP + UDP  (cytosol)
   Genes: 1217689.3.1849_17.peg

17. Ribonucleoside-Diphosphate Reductase (CDP), EC 1.17.4.1
   CDP + Reduced thioredoxin -> dCDP + Water + Oxidized thioredoxin  (cytosol)
   Genes: g.31207.CDS.1773 or g.31207.CDS.1011

18. adenylate kinase (dCTP)
   AMP + dCTP <-> ADP + dCDP  (cytosol)
   Genes: 1217689.3.1849_17.peg

19. Cytidylate Kinase (dCMP), EC 2.7.4.13, 2.7.4.14, 2.7.4.25
   ATP + dCMP <-> ADP + dCDP  (cytosol)
   Genes: g.31207.CDS.2060

20. Nucleoside-Diphosphate Kinase (ATP:dCDP), EC 2.7.4.6
   ATP + dCDP <-> ADP + dCTP  (cytosol)
   Genes: g.31207.CDS.1271

21. dCTP deaminase, EC 3.5.4.13
   dCTP + Water + proton -> dUTP + Ammonium  (cytosol)
   Genes: g.31207.CDS.1032

22. adenylate kinase (dUTP)
   AMP + dUTP <-> ADP + dUDP  (cytosol)
   Genes: 1217689.3.1849_17.peg

23. Nucleoside-Diphosphate Kinase (ATP:dUDP), EC 2.7.4.6
   ATP + dUDP <-> ADP + dUTP  (cytosol)
   Genes: g.31207.CDS.1271

24. ATP:dUMP Phosphotransferase, EC 3.2.1.18
   ATP + dUMP <-> ADP + dUDP  (cytosol)
   Genes: g.31207.CDS.3484 or g.31207.CDS.561

25. Deoxyguanylate Kinase (dGMP:ATP), EC 2.7.4.12, 2.7.4.13, 2.7.4.8
   ATP + dGMP <-> ADP + dGDP  (cytosol)
   Genes: g.31207.CDS.561 or g.31207.CDS.561

26. adenylate kinase (dGTP)
   AMP + dGTP <-> ADP + dGDP  (cytosol)
   Genes: 1217689.3.1849_17.peg

27. Nucleoside-Diphosphate Kinase (ATP:dGDP), EC 2.7.4.6
   ATP + dGDP <-> ADP + dGTP  (cytosol)
   Genes: g.31207.CDS.1271

28. Nucleoside triphosphate tripolyhydrolase, EC 3.1.5.1
   dGTP + Water -> Deoxyguanosine + triphosphate(5-)  (cytosol)
   Genes: g.31207.CDS.3489

29. adenylate kinase (Inorganic triphosphate), EC 2.7.4.3
   AMP + triphosphate(5-) <-> ADP + Diphosphate  (cytosol)
   Genes: g.31207.CDS.1035

30. Deoxyuridine Phosphorylase, EC 2.4.2.1, 2.4.2.2, 2.4.2.3, 2.4.2.4
   Deoxyuridine + hydrogenphosphate <-> 2-Deoxy-D-ribose 1-phosphate + uracil  (cytosol)
   Genes: g.31207.CDS.802

31. hypoxanthine dehydrogenase, EC 1.17.1.4
   Water + Hypoxanthine + Nicotinamide adenine dinucleotide -> proton + Nicotinamide adenine dinucleotide - reduced + Xanthine  (cytosol)
   Genes: g.31207.CDS.3608 or g.31207.CDS.3390

32. Purine-Nucleoside Phosphorylase (Xanthosine), EC 2.4.2.-, 2.4.2.1
   hydrogenphosphate + xanthosine <-> alpha-D-Ribose 1-phosphate + Xanthine  (cytosol)
   Genes: g.31207.CDS.802 or g.31207.CDS.2313

33. Purine-Nucleoside Phosphorylase (Adenosine), EC 2.4.2.1
   Adenosine + hydrogenphosphate <-> Adenine + alpha-D-Ribose 1-phosphate  (cytosol)
   Genes: g.31207.CDS.802

34. IMP Dehydrogenase, EC 1.1.1.205
   Water + IMP + Nicotinamide adenine dinucleotide -> proton + Nicotinamide adenine dinucleotide - reduced + Xanthosine 5-phosphate  (cytosol)
   Genes: 1217689.3.1030_19.peg or 1217689.3.456_19.peg

35. GMP Synthase, EC 6.3.5.2
   ATP + L-glutamine + Water + Xanthosine 5-phosphate -> AMP + L-glutamate + GMP + 2 proton + Diphosphate  (cytosol)
   Genes: 1217689.3.2851_17.peg or 1217689.3.708_17.peg

36. Guanylate Kinase (GMP:ATP), EC 2.7.4.8
   ATP + GMP <-> ADP + GDP  (cytosol)
   Genes: g.31207.CDS.561 or g.31207.CDS.561

37. guanylate kinase (GMPdATP), EC 2.7.4.8
   dATP + GMP <-> dADP + GDP  (cytosol)
   Genes: g.31207.CDS.561

38. adenylate kinase (dATP)
   AMP + dATP <-> ADP + dADP  (cytosol)
   Genes: 1217689.3.1849_17.peg

39. Nucleoside-Diphosphate Kinase (ATP:dADP), EC 2.7.4.6
   ATP + dADP <-> ADP + dATP  (cytosol)
   Genes: g.31207.CDS.1271

40. ATP:AMP Phosphotransferase Ec:2.7.4.11
   ATP + dAMP(2-) <-> ADP + dADP  (cytosol)
   Genes: g.31207.CDS.1035

41. 5-Nucleotidase (GMP), EC 3.1.3.5
   GMP + Water -> Guanosine + hydrogenphosphate  (cytosol)
   Genes: g.31207.CDS.2422

42. Guanosine Aminohydrolase, EC 3.5.4.15
   Guanosine + Water + proton <-> Ammonium + xanthosine  (cytosol)
   Genes: g.31207.CDS.937

43. 5-Nucleotidase (XMP), EC 3.1.3.5
   Water + Xanthosine 5-phosphate -> hydrogenphosphate + xanthosine  (cytosol)
   Genes: g.31207.CDS.2422

44. Nucleoside-Diphosphate Kinase (ATP:GDP), EC 2.7.4.6
   ATP + GDP <-> ADP + GTP  (cytosol)
   Genes: g.31207.CDS.1271

45. 5-Nucleotidase (dAMP), EC 3.1.3.5, 3.1.3.89
   dAMP(2-) + Water -> 2-deoxyadenosine + hydrogenphosphate  (cytosol)
   Genes: g.31207.CDS.2422

46. Deoxyadenosine Deaminase, EC 3.5.4.4
   2-deoxyadenosine + Water + proton -> Deoxyinosine + Ammonium  (cytosol)
   Genes: g.31207.CDS.841 or g.31207.CDS.950

47. 5-Nucleotidase (AMP), EC 3.1.3.5
   AMP + Water -> Adenosine + hydrogenphosphate  (cytosol)
   Genes: g.31207.CDS.2422

48. Adenosine Kinase, EC 2.7.1.20, 2.7.1.74
   Adenosine + ATP -> ADP + AMP + proton  (cytosol)
   Genes: g.31207.CDS.1776

49. 5-Nucleotidase (dGMP), EC 3.1.3.5, 3.1.3.89
   dGMP + Water -> Deoxyguanosine + hydrogenphosphate  (cytosol)
   Genes: g.31207.CDS.2422

50. 3, 5-Cyclic-Nucleotide Phosphodiesterase, EC 3.1.4.17, 3.1.4.35
   3,5-cyclic GMP(1-) + Water -> GMP + proton  (cytosol)
   Genes: g.31207.CDS.1395

51. guanosine-3,5-bis(diphosphate) 3-diphosphatase, EC 3.1.7.2
   Water + Guanosine 3,5-bis(diphosphate) -> GDP + Diphosphate  (cytosol)
   Genes: g.31207.CDS.39

52. Ribonucleoside-Diphosphate Reductase (ADP), EC 1.17.4.1
   ADP + Reduced thioredoxin -> dADP + Water + Oxidized thioredoxin  (cytosol)
   Genes: g.31207.CDS.1773 or g.31207.CDS.1011

53. Ribonucleoside-Diphosphate Reductase (GDP), EC 1.17.4.1
   GDP + Reduced thioredoxin -> dGDP + Water + Oxidized thioredoxin  (cytosol)
   Genes: g.31207.CDS.1773 or g.31207.CDS.1011

54. Ribonucleoside-Diphosphate Reductase (UDP), EC 1.17.4.1
   Reduced thioredoxin + UDP -> dUDP + Water + Oxidized thioredoxin  (cytosol)
   Genes: g.31207.CDS.1773 or g.31207.CDS.1011

55. Sulfate Adenylyltransferase, EC 2.7.7.4
   ATP + proton + sulfate -> 5-adenylyl sulfate(2-) + Diphosphate  (cytosol)
   Genes: 1217689.3.1828_10.peg or 1217689.3.1829_9.peg

56. Adenylyl-Sulfate Kinase, EC 2.7.1.25
   5-adenylyl sulfate(2-) + ATP -> ADP + proton + Phosphoadenosine phosphosulfate  (cytosol)
   Genes: 1217689.3.1829_9.peg

57. Thymidylate Synthase, EC 2.1.1.45
   dUMP + 5,10-Methylenetetrahydrofolate -> 7,8-Dihydrofolate + dTMP  (cytosol)
   Genes: 1217689.3.1335_20.peg

58. DTMP Kinase, EC 2.7.4.12, 2.7.4.13, 2.7.4.9
   ATP + dTMP -> ADP + dTDP  (cytosol)
   Genes: g.31207.CDS.1871 or g.31207.CDS.3650

59. adenylate kinase (dTTP)
   AMP + dTTP <-> ADP + dTDP  (cytosol)
   Genes: 1217689.3.1849_17.peg

60. Nucleoside-Diphosphate Kinase (ATP:dTDP), EC 2.7.4.6
   ATP + dTDP <-> ADP + dTTP  (cytosol)
   Genes: g.31207.CDS.1271

61. UMP Kinase, EC 2.7.4.14, 2.7.4.22, 2.7.4.4
   ATP + UMP <-> ADP + UDP  (cytosol)
   Genes: 1217689.3.peg.2978

62. ITPcytidine 5-phosphotransferase, EC 2.7.4.14
   Cytidine + ITP(3-) -> CMP + proton + IDP(3-)  (cytosol)
   Genes: g.31207.CDS.2060

63. Nucleoside-Diphosphate Kinase (ATP:IDP), EC 2.7.4.6
   ATP + IDP(3-) <-> ADP + ITP(3-)  (cytosol)
   Genes: g.31207.CDS.1271

Genes: 1217689.3.1849_17.peg, g.31207.CDS.1035, g.31207.CDS.2087, g.31207.CDS.3483, g.31207.CDS.1776, g.31207.CDS.1390, 1217689.3.peg.1829, 1217689.3.1829_9.peg, 1217689.3.82.peg, g.31207.CDS.604, g.31207.CDS.2126, g.31207.CDS.2523, g.31207.CDS.1734, g.31207.CDS.2060, g.31207.CDS.841, g.31207.CDS.950, g.31207.CDS.1032, g.31207.CDS.561, g.31207.CDS.1871, g.31207.CDS.3650, g.31207.CDS.802, 1217689.3.2851_17.peg, 1217689.3.708_17.peg, g.31207.CDS.3608, g.31207.CDS.3390, 1217689.3.1030_19.peg, 1217689.3.456_19.peg, g.31207.CDS.1271, 1217689.3.1375_16.peg, g.31207.CDS.2422, g.31207.CDS.3489, g.31207.CDS.1395, g.31207.CDS.39, g.31207.CDS.2313, g.31207.CDS.1773, g.31207.CDS.1011, 1217689.3.1828_10.peg, 1217689.3.1335_20.peg, 1217689.3.peg.2978, g.31207.CDS.3484, g.31207.CDS.937